Metabolic pathways - Paenibacillus marchantiae (part 8 of 8)
KEGG pathway pmah01100
Organism: Paenibacillus marchantiae (Prokaryotes > Bacteria > Bacilli > Paenibacillus)
Genes are placed on KEGG's reference pathway by orthology. The organism may not use every step.

Further reactions:
* Butanal <=> Butanoyl-CoA. Butanal + CoA + NAD+ <=> Butanoyl-CoA + NADH + H+ (R01172, EC 1.2.1.10). Catalysed by acetaldehyde dehydrogenase / alcohol dehydrogenase: adhE.
* O-Acetyl-L-homoserine <=> L-Homocysteine. O-Acetyl-L-homoserine + Hydrogen sulfide <=> L-Homocysteine + Acetate (R01287, EC 2.5.1.49). Catalysed by O-acetylhomoserine (thiol)-lyase: PTQ21_00770.
* 2-Oxosuccinamate <=> Oxaloacetate. 2-Oxosuccinamate + H2O <=> Oxaloacetate + Ammonia (R00348, EC 3.5.1.3). Catalysed by omega-amidase: PTQ21_25210.
* 5-Methylcytosine <=> Thymine. 5-Methylcytosine + H2O <=> Thymine + Ammonia (R01411, EC 3.5.4.1). Catalysed by cytosine/creatinine deaminase: PTQ21_23205.
* 1,4-beta-D-Xylan <=> D-Xylose. D-Xylose + 1,4-beta-D-Xylan <=> 1,4-beta-D-Xylan + H2O (R01433, EC 3.2.1.37). Catalysed by xylan 1,4-beta-xylosidase: PTQ21_22820, PTQ21_29515; xylan 1,4-beta-xylosidase: PTQ21_21390.
* D-Xylose <=> D-Xylonolactone. D-Xylose + NAD+ <=> D-Xylonolactone + NADH + H+ (R01429, EC 1.1.1.121, 1.1.1.175). Catalysed by D-xylose 1-dehydrogenase (NADP+, D-xylono-1,5-lactone-forming): PTQ21_01220, PTQ21_17150.
* D-Xylose <=> D-Xylonolactone. D-Xylose + NADP+ <=> D-Xylonolactone + NADPH + H+ (R01430, EC 1.1.1.179). Catalysed by D-xylose 1-dehydrogenase (NADP+, D-xylono-1,5-lactone-forming): PTQ21_01220, PTQ21_17150.
* D-Xylose <=> D-Xylulose (R01432, EC 5.3.1.5). Catalysed by xylose isomerase: xylA.
* Cob(I)alamin <=> Cobamide coenzyme. ATP + Cob(I)alamin <=> Triphosphate + Cobamide coenzyme (R01492, EC 2.5.1.17). Catalysed by cob(I)alamin adenosyltransferase: PTQ21_14275.
* Deoxycytidine <=> dCMP. dCMP + H2O <=> Deoxycytidine + Orthophosphate (R01664, EC 3.1.3.5, 3.1.3.-). Catalysed by 5'-nucleotidase: PTQ21_04855, PTQ21_14725; pyrimidine 5'-nucleotidase: PTQ21_12105; 5'-nucleotidase / UDP-sugar diphosphatase: PTQ21_11225; pyrimidine 5'-nucleotidase: PTQ21_09385.
* Deoxycytidine <=> dCMP. ATP + Deoxycytidine <=> ADP + dCMP (R01666, EC 2.7.1.74). Catalysed by deoxyadenosine/deoxycytidine kinase: PTQ21_09580.
* Pyridoxal <=> Pyridoxamine. Pyridoxamine + H2O + Oxygen <=> Pyridoxal + Ammonia + Hydrogen peroxide (R01710, EC 1.4.3.5). Catalysed by pyridoxamine 5'-phosphate oxidase: PTQ21_13315.
* Pyridoxal <=> Pyridoxine. Pyridoxine + Oxygen <=> Pyridoxal + Hydrogen peroxide (R01711, EC 1.4.3.5). Catalysed by pyridoxamine 5'-phosphate oxidase: PTQ21_13315.
* (R)-S-Lactoylglutathione <=> (R)-Lactate. (R)-S-Lactoylglutathione + H2O <=> Glutathione + (R)-Lactate (R01736, EC 3.1.2.6). Catalysed by hydroxyacylglutathione hydrolase: PTQ21_00485.
* O-Acetyl-L-homoserine <=> L-Homoserine. Acetyl-CoA + L-Homoserine <=> CoA + O-Acetyl-L-homoserine (R01776, EC 2.3.1.31). Catalysed by homoserine O-acetyltransferase/O-succinyltransferase: PTQ21_21960, PTQ21_22795; homoserine O-succinyltransferase/O-acetyltransferase: metA.
* O-Acetyl-L-homoserine <=> L-Homocysteine. O-Acetyl-L-homoserine + Thiosulfate + Thioredoxin + H+ <=> L-Homocysteine + Sulfite + Thioredoxin disulfide + Acetate (R02026). Catalysed by cystathionine gamma-synthase: PTQ21_14325; O-acetylhomoserine (thiol)-lyase: PTQ21_00770.
* Imidazole-4-acetaldehyde <=> Imidazole-4-acetate. Imidazole-4-acetaldehyde + NAD+ + H2O <=> Imidazole-4-acetate + NADH + H+ (R04065, EC 1.2.1.3). Catalysed by aldehyde dehydrogenase (NAD+): PTQ21_21380, PTQ21_24365.
* D-Mannitol 1-phosphate <=> D-Fructose 6-phosphate. D-Mannitol 1-phosphate + NAD+ <=> D-Fructose 6-phosphate + NADH + H+ (R00758, EC 1.1.1.17). Catalysed by mannitol-1-phosphate 5-dehydrogenase: PTQ21_28380, PTQ21_29760.
* (S)-Lactaldehyde <=> Methylglyoxal. (S)-Lactaldehyde + NADP+ <=> Methylglyoxal + NADPH + H+ (R02260, EC 1.1.1.283). Catalysed by methylglyoxal/glyoxal reductase: PTQ21_04075, PTQ21_07305, PTQ21_15255.
* (S)-Lactaldehyde <=> Methylglyoxal. (S)-Lactaldehyde + NAD+ <=> Methylglyoxal + NADH + H+ (R10715, EC 1.1.1.6). Catalysed by glycerol dehydrogenase: PTQ21_09775.
* Nicotinamide-beta-riboside <=> Nicotinamide. Nicotinamide-beta-riboside + Orthophosphate <=> Nicotinamide + alpha-D-Ribose 1-phosphate (R02294, EC 2.4.2.1). Catalysed by purine-nucleoside phosphorylase: PTQ21_25855, PTQ21_29430; purine-nucleoside phosphorylase: deoD.
* Nicotinamide-beta-riboside <=> Nicotinamide D-ribonucleotide. Nicotinamide D-ribonucleotide + H2O <=> Nicotinamide-beta-riboside + Orthophosphate (R02323, EC 3.1.3.5). Catalysed by 5'-nucleotidase: PTQ21_04855, PTQ21_14725; 5'-nucleotidase / UDP-sugar diphosphatase: PTQ21_11225.
* Nicotinamide D-ribonucleotide <=> NAD+. ATP + Nicotinamide D-ribonucleotide <=> Diphosphate + NAD+ (R00137, EC 2.7.7.18). Catalysed by nicotinate-nucleotide adenylyltransferase: PTQ21_28125.
* L-Rhamnose <=> L-Rhamnulose (R02437, EC 5.3.1.14). Catalysed by L-rhamnose isomerase: rhaA (PTQ21_18815).
* L-Rhamnulose <=> L-Rhamnulose 1-phosphate. ATP + L-Rhamnulose <=> ADP + L-Rhamnulose 1-phosphate (R03014, EC 2.7.1.5). Catalysed by rhamnulokinase: PTQ21_17670, PTQ21_21205.
* L-Rhamnulose 1-phosphate <=> Glycerone phosphate. L-Rhamnulose 1-phosphate <=> Glycerone phosphate + (S)-Lactaldehyde (R02263, EC 4.1.2.19). Catalysed by rhamnulose-1-phosphate aldolase: rhaD.
* Deoxycytidine <=> Deoxyuridine. Deoxycytidine + H2O <=> Deoxyuridine + Ammonia (R02485, EC 3.5.4.5). Catalysed by cytidine deaminase: PTQ21_13495, PTQ21_15265, PTQ21_27620.
* Deoxyuridine <=> dUMP. ATP + Deoxyuridine <=> ADP + dUMP (R02099, EC 2.7.1.21). Catalysed by thymidine kinase: PTQ21_25945.
* Deoxyuridine <=> dUMP. dUMP + H2O <=> Deoxyuridine + Orthophosphate (R02102, EC 3.1.3.5, 3.1.3.-). Catalysed by 5'-nucleotidase: PTQ21_04855, PTQ21_14725; pyrimidine 5'-nucleotidase: PTQ21_12105; 5'-nucleotidase / UDP-sugar diphosphatase: PTQ21_11225; pyrimidine 5'-nucleotidase: PTQ21_09385.
* Deoxyuridine <=> Uracil. Deoxyuridine + Orthophosphate <=> Uracil + 2-Deoxy-D-ribose 1-phosphate (R02484, EC 2.4.2.2, 2.4.2.3, 2.4.2.1). Catalysed by pyrimidine-nucleoside phosphorylase: PTQ21_21295; uridine phosphorylase: PTQ21_07395; purine-nucleoside phosphorylase: PTQ21_25855, PTQ21_29430; purine-nucleoside phosphorylase: deoD.
* (R)-S-Lactoylglutathione <=> Methylglyoxal. (R)-S-Lactoylglutathione <=> Glutathione + Methylglyoxal (R02530, EC 4.4.1.5). Catalysed by lactoylglutathione lyase: PTQ21_07480, PTQ21_11260, PTQ21_17875, PTQ21_28640.
* Mannitol <=> D-Mannitol 1-phosphate. Protein N(pi)-phospho-L-histidine + Mannitol <=> Protein histidine + D-Mannitol 1-phosphate (R02704, EC 2.7.1.197). Catalysed by mannitol PTS system EIIA component: PTQ21_29765; mannitol PTS system EIICBA or EIICB component: PTQ21_29775.
* beta-D-Fructose 6-phosphate <=> alpha-D-Glucose 6-phosphate. alpha-D-Glucose 6-phosphate <=> beta-D-Fructose 6-phosphate (R02740, EC 5.3.1.9). Catalysed by glucose-6-phosphate isomerase: PTQ21_12475.
* 2-Deoxy-D-ribose 1-phosphate <=> 2-Deoxy-D-ribose 5-phosphate (R02749, EC 5.4.2.7). Catalysed by phosphopentomutase: deoB.
* 2-Deoxy-D-ribose 5-phosphate <=> D-Glyceraldehyde 3-phosphate. 2-Deoxy-D-ribose 5-phosphate <=> D-Glyceraldehyde 3-phosphate + Acetaldehyde (R01066, EC 4.1.2.4). Catalysed by deoxyribose-phosphate aldolase: deoC (PTQ21_21275).
* 2-Deoxy-D-ribose 5-phosphate <=> Deoxyribose. 2-Deoxy-D-ribose 5-phosphate + ADP <=> Deoxyribose + ATP (R02750, EC 2.7.1.15). Catalysed by ribokinase: rbsK.
* 3-Oxoacyl-[acyl-carrier protein] <=> (3R)-3-Hydroxyacyl-[acyl-carrier protein]. (3R)-3-Hydroxyacyl-[acyl-carrier protein] + NADP+ <=> 3-Oxoacyl-[acyl-carrier protein] + NADPH + H+ (R02767, EC 1.1.1.100). Catalysed by 3-oxoacyl-[acyl-carrier protein] reductase: PTQ21_02775, PTQ21_10450, fabG, PTQ21_16820, PTQ21_19140, PTQ21_20370, PTQ21_21420, PTQ21_26835, PTQ21_31315.
* (3R)-3-Hydroxyacyl-[acyl-carrier protein] <=> trans-2,3-Dehydroacyl-[acyl-carrier protein]. (3R)-3-Hydroxyacyl-[acyl-carrier protein] <=> trans-2,3-Dehydroacyl-[acyl-carrier protein] + H2O (R10208, EC 4.2.1.59). Catalysed by 3-hydroxyacyl-[acyl-carrier-protein] dehydratase: fabZ.
* UDP-N-acetylmuramoyl-L-alanine <=> UDP-N-acetylmuramoyl-L-alanyl-D-glutamate. ATP + UDP-N-acetylmuramoyl-L-alanine + D-Glutamate <=> ADP + Orthophosphate + UDP-N-acetylmuramoyl-L-alanyl-D-glutamate (R02783, EC 6.3.2.9). Catalysed by UDP-N-acetylmuramoylalanine--D-glutamate ligase: murD (PTQ21_27365).
* UDP-N-acetylmuramoyl-L-alanyl-gamma-D-glutamyl-L-lysine <=> UDPMurNAc(oyl-L-Ala-D-gamma-Glu-L-Lys-D-Ala-D-Ala). ATP + UDP-N-acetylmuramoyl-L-alanyl-gamma-D-glutamyl-L-lysine + D-Alanyl-D-alanine <=> ADP + Orthophosphate + UDPMurNAc(oyl-L-Ala-D-gamma-Glu-L-Lys-D-Ala-D-Ala) (R04573, EC 6.3.2.10). Catalysed by UDP-N-acetylmuramoyl-tripeptide--D-alanyl-D-alanine ligase: PTQ21_27375.
* UDPMurNAc(oyl-L-Ala-D-gamma-Glu-L-Lys-D-Ala-D-Ala) <=> MurAc(oyl-L-Ala-D-gamma-Glu-L-Lys-D-Ala-D-Ala)-diphospho-undecaprenol. UDPMurNAc(oyl-L-Ala-D-gamma-Glu-L-Lys-D-Ala-D-Ala) + di-trans,poly-cis-Undecaprenyl phosphate <=> UMP + MurAc(oyl-L-Ala-D-gamma-Glu-L-Lys-D-Ala-D-Ala)-diphospho-undecaprenol (R05629, EC 2.7.8.13). Catalysed by phospho-N-acetylmuramoyl-pentapeptide-transferase: mraY.
* MurAc(oyl-L-Ala-D-gamma-Glu-L-Lys-D-Ala-D-Ala)-diphospho-undecaprenol <=> Undecaprenyl-diphospho-N-acetylmuramoyl-(N-acetylglucosamine)-L-alanyl-gamma-D-glutamyl-L-lysyl-D-alanyl-D-alanine. MurAc(oyl-L-Ala-D-gamma-Glu-L-Lys-D-Ala-D-Ala)-diphospho-undecaprenol + UDP-N-acetyl-alpha-D-glucosamine <=> Undecaprenyl-diphospho-N-acetylmuramoyl-(N-acetylglucosamine)-L-alanyl-gamma-D-glutamyl-L-lysyl-D-alanyl-D-alanine + UDP (R05662, EC 2.4.1.227). Catalysed by UDP-N-acetylglucosamine--N-acetylmuramyl-(pentapeptide) pyrophosphoryl-undecaprenol N-acetylglucosamine transferase: PTQ21_07515, murG.
* XTP <=> Xanthosine 5'-phosphate. XTP + H2O <=> Xanthosine 5'-phosphate + Diphosphate (R02720, EC 3.6.1.66). Catalysed by XTP/dITP diphosphohydrolase: PTQ21_30555.
* Pantetheine <=> Pantetheine 4'-phosphate. ATP + Pantetheine <=> ADP + Pantetheine 4'-phosphate (R02971, EC 2.7.1.33). Catalysed by type I pantothenate kinase: coaA; type III pantothenate kinase: PTQ21_05495.
* 3-Mercaptolactate <=> Mercaptopyruvate. 3-Mercaptolactate + NAD+ <=> Mercaptopyruvate + NADH + H+ (R03104, EC 1.1.1.27). Catalysed by L-lactate dehydrogenase: PTQ21_07690, PTQ21_20915.
* UDP-N-acetylmuramoyl-L-alanine <=> UDP-N-acetylmuramate. ATP + UDP-N-acetylmuramate + L-Alanine <=> ADP + Orthophosphate + UDP-N-acetylmuramoyl-L-alanine (R03193, EC 6.3.2.8). Catalysed by UDP-N-acetylmuramate--alanine ligase: murC (PTQ21_30375).
* O-Acetyl-L-homoserine <=> L-Cystathionine. O-Acetyl-L-homoserine + L-Cysteine <=> L-Cystathionine + Acetate (R03217, EC 2.5.1.48). Catalysed by cystathionine gamma-synthase: PTQ21_14325.
* 4-Trimethylammoniobutanal <=> 4-Trimethylammoniobutanoate. 4-Trimethylammoniobutanal + NAD+ + H2O <=> 4-Trimethylammoniobutanoate + NADH + H+ (R03283, EC 1.2.1.3). Catalysed by aldehyde dehydrogenase (NAD+): PTQ21_21380, PTQ21_24365.
* 3-Hydroxyphenylacetate <=> 3,4-Dihydroxyphenylacetate. 3-Hydroxyphenylacetate + Oxygen + NADH + H+ <=> 3,4-Dihydroxyphenylacetate + NAD+ + H2O (R03299, EC 1.14.14.9). Catalysed by 4-hydroxyphenylacetate 3-monooxygenase: PTQ21_25030; anthranilate 3-monooxygenase (FAD) / 4-hydroxyphenylacetate 3-monooxygenase: PTQ21_18440; FAD reductase [NAD(P)H]: PTQ21_20410.
* 2-Carboxy-2,5-dihydro-5-oxofuran-2-acetate <=> 2-Oxo-2,3-dihydrofuran-5-acetate. 2-Carboxy-2,5-dihydro-5-oxofuran-2-acetate <=> 2-Oxo-2,3-dihydrofuran-5-acetate + CO2 (R03470, EC 4.1.1.44). Catalysed by 4-carboxymuconolactone decarboxylase: PTQ21_14770, PTQ21_23735.
* 2',3'-Cyclic AMP <=> 3'-AMP. 2',3'-Cyclic AMP + H2O <=> 3'-AMP (R03537, EC 3.1.4.16). Catalysed by 2',3'-cyclic-nucleotide 2'-phosphodiesterase / 3'-nucleotidase: PTQ21_04550, PTQ21_07585, PTQ21_10280; 2',3'-cyclic-nucleotide 2'-phosphodiesterase: PTQ21_16875.
* 3'-AMP <=> Adenosine. 3'-AMP + H2O <=> Adenosine + Orthophosphate (R01562, EC 3.1.3.6). Catalysed by 2',3'-cyclic-nucleotide 2'-phosphodiesterase / 3'-nucleotidase: PTQ21_04550, PTQ21_07585, PTQ21_10280.
* 2',3'-Cyclic UMP <=> 3'-UMP. 2',3'-Cyclic UMP + H2O <=> 3'-UMP (R03538, EC 3.1.4.16). Catalysed by 2',3'-cyclic-nucleotide 2'-phosphodiesterase / 3'-nucleotidase: PTQ21_04550, PTQ21_07585, PTQ21_10280; 2',3'-cyclic-nucleotide 2'-phosphodiesterase: PTQ21_16875.
* 3'-UMP <=> Uridine. 3'-UMP + H2O <=> Uridine + Orthophosphate (R01877, EC 3.1.3.6). Catalysed by 2',3'-cyclic-nucleotide 2'-phosphodiesterase / 3'-nucleotidase: PTQ21_04550, PTQ21_07585, PTQ21_10280.
* Carbamate <=> Carbamoyl phosphate. ATP + Carbamate <=> ADP + Carbamoyl phosphate (R01395, EC 6.3.5.5). Catalysed by carbamoyl-phosphate synthase large subunit: carB; carbamoyl-phosphate synthase small subunit: carA.
* L-Selenocysteine <=> L-Alanine + Hydrogen selenide. L-Selenocysteine + Reduced acceptor <=> Hydrogen selenide + L-Alanine + Acceptor (R03599, EC 4.4.1.16). Catalysed by cysteine desulfurase / selenocysteine lyase: PTQ21_14690.
* Selenophosphoric acid <=> L-Selenocysteinyl-tRNA(Sec). L-Seryl-tRNA(Sec) + Selenophosphoric acid <=> L-Selenocysteinyl-tRNA(Sec) + Orthophosphate (R08219, EC 2.9.1.1). Catalysed by L-seryl-tRNA(Ser) seleniumtransferase: PTQ21_18975.
* Glutaminyl-tRNA <=> L-Glutamine. ATP + L-Glutamine + tRNA(Gln) <=> AMP + Diphosphate + Glutaminyl-tRNA (R03652, EC 6.1.1.18). Catalysed by glutaminyl-tRNA synthetase: PTQ21_02760.
* Phylloquinone <=> Phylloquinol. Phylloquinone + NADH + H+ <=> Phylloquinol + NAD+ (R03816, EC 1.6.5.2). Catalysed by NAD(P)H dehydrogenase (quinone): PTQ21_03730, PTQ21_18555; NAD(P)H dehydrogenase (quinone): PTQ21_15815; NAD(P)H dehydrogenase (quinone): PTQ21_28225.
* Glutaminyl-tRNA <=> L-Glutamyl-tRNA(Gln). Glutaminyl-tRNA + L-Glutamate + Orthophosphate + ADP <=> L-Glutamyl-tRNA(Gln) + L-Glutamine + ATP + H2O (R03905, EC 6.3.5.7). Catalysed by aspartyl-tRNA(Asn)/glutamyl-tRNA(Gln) amidotransferase subunit A: gatA (PTQ21_00450); aspartyl-tRNA(Asn)/glutamyl-tRNA(Gln) amidotransferase subunit B: gatB (PTQ21_00445); aspartyl-tRNA(Asn)/glutamyl-tRNA(Gln) amidotransferase subunit C: gatC (PTQ21_00455).
* L-Glutamyl-tRNA(Gln) <=> L-Glutamate. ATP + L-Glutamate + tRNA(Gln) <=> AMP + Diphosphate + L-Glutamyl-tRNA(Gln) (R03651, EC 6.1.1.24). Catalysed by nondiscriminating glutamyl-tRNA synthetase: gltX.
* 2',3'-Cyclic CMP <=> 3'-CMP. 2',3'-Cyclic CMP + H2O <=> 3'-CMP (R03929, EC 3.1.4.16). Catalysed by 2',3'-cyclic-nucleotide 2'-phosphodiesterase / 3'-nucleotidase: PTQ21_04550, PTQ21_07585, PTQ21_10280; 2',3'-cyclic-nucleotide 2'-phosphodiesterase: PTQ21_16875.
* 3'-CMP <=> Cytidine. 3'-CMP + H2O <=> Cytidine + Orthophosphate (R02370, EC 3.1.3.6). Catalysed by 2',3'-cyclic-nucleotide 2'-phosphodiesterase / 3'-nucleotidase: PTQ21_04550, PTQ21_07585, PTQ21_10280.
* alpha-D-Galactosyl-(1->4)-beta-D-galactosyl-(1->4)-beta-D-glucosyl-(1<->1)-ceramide <=> Lactosylceramide. alpha-D-Galactosyl-(1->4)-beta-D-galactosyl-(1->4)-beta-D-glucosyl-(1<->1)-ceramide + H2O <=> D-Galactose + Lactosylceramide (R03618, EC 3.2.1.22). Catalysed by alpha-galactosidase: PTQ21_06495, melA; alpha-galactosidase: PTQ21_11940, PTQ21_15675, PTQ21_15695.
* 5-Hydroxyindoleacetaldehyde <=> 5-Hydroxyindoleacetate. 5-Hydroxyindoleacetaldehyde + NAD+ + H2O <=> 5-Hydroxyindoleacetate + H+ + NADH (R04903, EC 1.2.1.3). Catalysed by aldehyde dehydrogenase (NAD+): PTQ21_21380, PTQ21_24365.
* L-Selenocysteine <=> L-Selenocystathionine. O-Phosphorylhomoserine + L-Selenocysteine <=> L-Selenocystathionine + Orthophosphate (R04944, EC 2.5.1.48). Catalysed by cystathionine gamma-synthase: PTQ21_14325.
* L-Selenocystathionine <=> Selenohomocysteine. L-Selenocystathionine + H2O <=> Selenohomocysteine + Ammonia + Pyruvate (R04941, EC 4.4.1.13). Catalysed by cysteine-S-conjugate beta-lyase: PTQ21_14330; cysteine-S-conjugate beta-lyase: PTQ21_10710, PTQ21_27000.
* Selenohomocysteine <=> L-Selenomethionine. Selenohomocysteine + 5-Methyltetrahydropteroyltri-L-glutamate <=> L-Selenomethionine + Tetrahydropteroyltri-L-glutamate (R09365, EC 2.1.1.13, 2.1.1.14). Catalysed by 5-methyltetrahydrofolate--homocysteine methyltransferase: metH; 5-methyltetrahydropteroyltriglutamate--homocysteine methyltransferase: metE; methionine synthase / methylenetetrahydrofolate reductase (NADH): PTQ21_26610.
* L-Selenomethionine <=> Selenomethionyl-tRNA(Met). ATP + L-Selenomethionine + tRNA(Met) <=> AMP + Diphosphate + Selenomethionyl-tRNA(Met) (R04773, EC 6.1.1.10). Catalysed by methionyl-tRNA synthetase: metG (PTQ21_26190).
* L-Selenocysteine <=> L-Selenocystathionine. O-Succinyl-L-homoserine + L-Selenocysteine <=> L-Selenocystathionine + Succinate (R04946, EC 2.5.1.48). Catalysed by cystathionine gamma-synthase: PTQ21_14325.
* 2',3'-Cyclic GMP <=> Guanosine 3'-phosphate. 2',3'-Cyclic GMP + H2O <=> Guanosine 3'-phosphate (R05135, EC 3.1.4.16). Catalysed by 2',3'-cyclic-nucleotide 2'-phosphodiesterase / 3'-nucleotidase: PTQ21_04550, PTQ21_07585, PTQ21_10280; 2',3'-cyclic-nucleotide 2'-phosphodiesterase: PTQ21_16875.
* Guanosine 3'-phosphate <=> Guanosine. Guanosine 3'-phosphate + H2O <=> Guanosine + Orthophosphate (R02148, EC 3.1.3.6). Catalysed by 2',3'-cyclic-nucleotide 2'-phosphodiesterase / 3'-nucleotidase: PTQ21_04550, PTQ21_07585, PTQ21_10280.
* trans-3-Chloroacrylic acid <=> trans-3-Chloroallyl aldehyde. trans-3-Chloroallyl aldehyde + H2O <=> trans-3-Chloroacrylic acid + 2 H+ (R05237, EC 1.2.1.3). Catalysed by aldehyde dehydrogenase (NAD+): PTQ21_21380, PTQ21_24365.
* trans-3-Chloroallyl aldehyde <=> trans-3-Chloro-2-propene-1-ol. trans-3-Chloro-2-propene-1-ol + NAD+ <=> trans-3-Chloroallyl aldehyde + NADH + H+ (R05233, EC 1.1.1.1). Catalysed by alcohol dehydrogenase: PTQ21_20835; S-(hydroxymethyl)glutathione dehydrogenase / alcohol dehydrogenase: PTQ21_15110; acetaldehyde dehydrogenase / alcohol dehydrogenase: adhE.
* cis-3-Chloroacrylic acid <=> cis-3-Chloroallyl aldehyde. cis-3-Chloroallyl aldehyde + H2O <=> cis-3-Chloroacrylic acid + 2 H+ (R05238, EC 1.2.1.3). Catalysed by aldehyde dehydrogenase (NAD+): PTQ21_21380, PTQ21_24365.
* cis-3-Chloroallyl aldehyde <=> cis-3-Chloro-2-propene-1-ol. cis-3-Chloro-2-propene-1-ol + NAD+ <=> cis-3-Chloroallyl aldehyde + NADH + H+ (R05234, EC 1.1.1.1). Catalysed by alcohol dehydrogenase: PTQ21_20835; S-(hydroxymethyl)glutathione dehydrogenase / alcohol dehydrogenase: PTQ21_15110; acetaldehyde dehydrogenase / alcohol dehydrogenase: adhE.
* Chloroacetic acid <=> Chloroacetaldehyde. Chloroacetaldehyde + NAD+ + H2O <=> Chloroacetic acid + NADH + H+ (R05286, EC 1.2.1.3). Catalysed by aldehyde dehydrogenase (NAD+): PTQ21_21380, PTQ21_24365.
* 4-Chlorocatechol <=> 5-Chloro-2-hydroxymuconic semialdehyde. 4-Chlorocatechol + Oxygen <=> 5-Chloro-2-hydroxymuconic semialdehyde (R05406, EC 1.13.11.2). Catalysed by catechol 2,3-dioxygenase: PTQ21_11675.
* L-Allothreonine <=> Glycine. L-Allothreonine <=> Glycine + Acetaldehyde (R06171, EC 4.1.2.48). Catalysed by threonine aldolase: PTQ21_19730.
* (R)-Lipoate <=> Lipoyl-AMP. ATP + (R)-Lipoate <=> Diphosphate + Lipoyl-AMP (R07770, EC 6.3.1.20). Catalysed by lipoate---protein ligase: PTQ21_12595.
* FADH2 <=> FAD. FAD + NADPH + H+ <=> FADH2 + NADP+ (R09520, EC 1.5.1.45). Catalysed by FAD reductase [NAD(P)H]: PTQ21_20410.
* FADH2 <=> FAD. FADH2 + NAD+ <=> FAD + NADH + H+ (R09748, EC 1.5.1.45). Catalysed by FAD reductase [NAD(P)H]: PTQ21_20410.
* 1D-chiro-Inositol <=> 1-Keto-D-chiro-inositol. 1D-chiro-Inositol + NAD+ <=> 1-Keto-D-chiro-inositol + NADH + H+ (R09951, EC 1.1.1.369). Catalysed by myo-inositol 2-dehydrogenase / D-chiro-inositol 1-dehydrogenase: PTQ21_03420, iolG.
* scyllo-Inositol <=> 2,4,6/3,5-Pentahydroxycyclohexanone. scyllo-Inositol + NADP+ <=> 2,4,6/3,5-Pentahydroxycyclohexanone + NADPH + H+ (R09954, EC 1.1.1.-). Catalysed by scyllo-inositol 2-dehydrogenase (NADP+): PTQ21_20760, PTQ21_21180.
* Linamarin <=> Acetone cyanohydrin. Linamarin + H2O <=> Acetone cyanohydrin + beta-D-Glucose (R10040, EC 3.2.1.21). Catalysed by beta-glucosidase: PTQ21_03055, PTQ21_06350, PTQ21_06405, bglX, PTQ21_15990, PTQ21_31160; beta-glucosidase: PTQ21_00865.
* Maltose 6'-phosphate <=> Maltose. Maltose 6'-phosphate + H2O <=> Maltose + Orthophosphate (R10486, EC 3.1.3.90). Catalysed by maltose 6'-phosphate phosphatase: PTQ21_06530.
* Propane-1,2-diol <=> Hydroxyacetone. Propane-1,2-diol + NAD+ <=> Hydroxyacetone + NADH + H+ (R10717, EC 1.1.1.6). Catalysed by glycerol dehydrogenase: PTQ21_09775.
* (S)-2-Aminobutanoate <=> 2-Oxobutanoate. (S)-2-Aminobutanoate + 2-Oxoglutarate <=> 2-Oxobutanoate + L-Glutamate (R10991, EC 2.6.1.42). Catalysed by branched-chain amino acid aminotransferase: PTQ21_22705, ilvE.
* (R)-Lipoate <=> Enzyme N6-(lipoyl)lysine. ATP + (R)-Lipoate + [Lipoyl-carrier protein]-L-lysine <=> Protein N6-(lipoyl)lysine + AMP + Diphosphate (R11143, EC 6.3.1.20). Catalysed by lipoate---protein ligase: PTQ21_12595.
* Isomaltose <=> D-Glucose. Isomaltose + H2O <=> alpha-D-Glucose + D-Glucose (R01718, EC 3.2.1.10). Catalysed by oligo-1,6-glucosidase: PTQ21_00800, PTQ21_18035.
* Acyl-[acyl-carrier protein] <=> Acyl phosphate. Acyl-[acyl-carrier protein] + Orthophosphate <=> Acyl phosphate + Acyl-carrier protein (R12240, EC 2.3.1.274). Catalysed by phosphate acyltransferase: plsX (PTQ21_16275).
* (R)-Lipoate <=> Lipoylprotein. ATP + (R)-Lipoate + Glycine cleavage system H <=> Lipoylprotein + AMP + Diphosphate (R12433, EC 6.3.1.20). Catalysed by lipoate---protein ligase: PTQ21_12595.
* Dihydrolipoate <=> Dihydrolipoyl-AMP. ATP + Dihydrolipoate <=> Dihydrolipoyl-AMP + Diphosphate (R12434). Catalysed by lipoate---protein ligase: PTQ21_12595.
* Daidzin <=> Daidzein. Daidzin + H2O <=> Daidzein + beta-D-Glucose (R13051, EC 3.2.1.21). Catalysed by beta-glucosidase: PTQ21_03055, PTQ21_06350, PTQ21_06405, bglX, PTQ21_15990, PTQ21_31160; beta-glucosidase: PTQ21_00865.
* Acyl-[acyl-carrier protein] + Malonyl-[acyl-carrier protein] <=> 3-Oxoacyl-[acyl-carrier protein] + CO2 + Acyl-carrier protein (R02768, EC 2.3.1.179). Catalysed by 3-oxoacyl-[acyl-carrier-protein] synthase II: fabF.

Other genes on the map:
* atpB (PTQ21_02455): F0F1 ATP synthase subunit A [K02108]
* atpF (PTQ21_02445): F0F1 ATP synthase subunit B [K02109]
* atpE (PTQ21_02450): F0F1 ATP synthase subunit C [K02110]
* atpA (PTQ21_02435): F0F1 ATP synthase subunit alpha [K02111; EC 7.1.2.2, 7.2.2.1]
* atpD (PTQ21_02425): F0F1 ATP synthase subunit beta [K02112; EC 7.1.2.2, 7.2.2.1]
* PTQ21_02440: F0F1 ATP synthase subunit delta [K02113]
* PTQ21_02420: F0F1 ATP synthase subunit epsilon [K02114]
* atpG (PTQ21_02430): ATP synthase F1 subunit gamma [K02115]
* ctaD (PTQ21_08140): cytochrome c oxidase subunit I [K02274; EC 7.1.1.9]
* coxB (PTQ21_08135): cytochrome c oxidase subunit II [K02275; EC 7.1.1.9]
* PTQ21_08145: cytochrome (ubi)quinol oxidase subunit III [K02276; EC 7.1.1.9]
* PTQ21_08150: cytochrome C oxidase subunit IV family protein [K02277; EC 7.1.1.9]
* cyoC (PTQ21_00845): cytochrome o ubiquinol oxidase subunit III [K02299]
* cyoD (PTQ21_00840): cytochrome o ubiquinol oxidase subunit IV [K02300]
* PTQ21_16010: RbsD/FucU domain-containing protein [K02431; EC 5.1.3.29]
* PTQ21_28455: glucosamine-6-phosphate deaminase [K02564; EC 3.5.99.6]
* nagB (PTQ21_30690): glucosamine-6-phosphate deaminase [K02564; EC 3.5.99.6]
* PTQ21_26725: transglycosylase domain-containing protein [K03693]
* PTQ21_03840: NAD(P)/FAD-dependent oxidoreductase [K03885; EC 1.6.5.9]
* PTQ21_31230: NAD(P)/FAD-dependent oxidoreductase [K03885; EC 1.6.5.9]
* PTQ21_31300: NAD(P)/FAD-dependent oxidoreductase [K03885; EC 1.6.5.9]
* PTQ21_25410: ubiquinol-cytochrome c reductase iron-sulfur subunit [K03886; EC 7.1.1.8]
* PTQ21_25405: cytochrome b6 [K03887; EC 7.1.1.8]
* PTQ21_25400: c-type cytochrome [K03888; EC 7.1.1.8]
* PTQ21_05020: D-alanyl-D-alanine carboxypeptidase [K07258; EC 3.4.16.4]
* PTQ21_05600: D-alanyl-D-alanine carboxypeptidase [K07258; EC 3.4.16.4]
* PTQ21_25750: D-alanyl-D-alanine carboxypeptidase [K07258; EC 3.4.16.4]
* PTQ21_25850: D-alanyl-D-alanine carboxypeptidase [K07258; EC 3.4.16.4]
* PTQ21_08040: M15 family metallopeptidase [K07260; EC 3.4.17.14]
* PTQ21_08530: M15 family metallopeptidase [K07260; EC 3.4.17.14]
* PTQ21_18510: M15 family metallopeptidase [K07260; EC 3.4.17.14]
* PTQ21_27385: stage V sporulation protein D [K08384]
* PTQ21_27390: penicillin-binding transpeptidase domain-containing protein [K08384]
* crtI (PTQ21_02555): phytoene desaturase family protein [K10210; EC 1.14.99.44]
* PTQ21_12760: PBP1A family penicillin-binding protein [K12555; EC 2.4.99.28, 3.4.16.4]
* PTQ21_24485: PBP1A family penicillin-binding protein [K12555; EC 2.4.99.28, 3.4.16.4]
* PTQ21_08995: DoxX family protein [K16937; EC 1.8.5.2]
* PTQ21_20220: D-alanyl-D-alanine carboxypeptidase family protein [K18866; EC 3.4.13.22, 3.4.17.14]
* gntD (PTQ21_29020): guanitoxin biosynthesis L-enduracididine beta-hydroxylase GntD [K20157; EC 1.14.11.40]
* PTQ21_05725: PBP1A family penicillin-binding protein [K21464; EC 2.4.99.28, 3.4.16.4]
* PTQ21_00040: penicillin-binding transpeptidase domain-containing protein [K21465]
* PTQ21_17805: IucA/IucC family protein [K24109; EC 6.3.2.-]

Modules complete in this genome:
* Lysine biosynthesis, DAP dehydrogenase pathway, aspartate => lysine (M00526)
* Lysine biosynthesis, DAP aminotransferase pathway, aspartate => lysine (M00527)
* Valine/isoleucine biosynthesis, pyruvate => valine / 2-oxobutanoate => isoleucine (M00019)
* Serine biosynthesis, glycerate-3P => serine (M00020)
* Cysteine biosynthesis, serine => cysteine (M00021)
* Shikimate pathway, phosphoenolpyruvate + erythrose-4P => chorismate (M00022)
* Riboflavin biosynthesis, plants and bacteria, GTP => riboflavin/FMN/FAD (M00125)
* Tetrahydrofolate biosynthesis, GTP => THF (M00126)
* C10-C20 isoprenoid biosynthesis, bacteria (M00364)
* Histidine biosynthesis, PRPP => histidine (M00026)
* Ornithine biosynthesis, glutamate => ornithine (M00028)
* Pyrimidine degradation, uracil => beta-alanine, thymine => 3-aminoisobutanoate (M00046)
* De novo purine biosynthesis, PRPP + glutamine => IMP (M00048)
* Adenine ribonucleotide biosynthesis, IMP => ADP,ATP (M00049)
* Guanine ribonucleotide biosynthesis, IMP => GDP,GTP (M00050)
* Pyrimidine ribonucleotide biosynthesis, UMP => UDP/UTP,CDP/CTP (M00052)
* Deoxyribonucleotide biosynthesis, ADP/GDP/CDP/UDP => dATP/dGTP/dCTP/dUTP (M00053)
* Methionine salvage pathway (M00034)
* Polyamine biosynthesis, arginine => agmatine => putrescine => spermidine (M00133)
* Formaldehyde assimilation, ribulose monophosphate pathway (M00345)
* Citrate cycle, first carbon oxidation, oxaloacetate => 2-oxoglutarate (M00010)
* Citrate cycle, second carbon oxidation, 2-oxoglutarate => oxaloacetate (M00011)
* Glycolysis, core module involving three-carbon compounds (M00002)
* Pentose phosphate pathway (Pentose phosphate cycle) (M00004)
* PRPP biosynthesis, ribose-5P => PRPP (M00005)
* Pentose phosphate pathway, oxidative phase, glucose-6P => ribulose-5P (M00006)
* Glycolysis (Embden-Meyerhof pathway), glucose => pyruvate (M00001)
* NAD biosynthesis, aspartate => quinolinate => NAD (M00115)
* Pantothenate biosynthesis, valine/L-aspartate => pantothenate (M00119)
* Pentose phosphate pathway, non-oxidative phase, fructose-6P => ribose-5P (M00007)
* Citrate cycle (TCA cycle, Krebs cycle) (M00009)
* Proline biosynthesis, glutamate => proline (M00015)
* Methionine biosynthesis, aspartate => homoserine => methionine (M00017)
* Threonine biosynthesis, aspartate => homoserine => threonine (M00018)
* Coenzyme A biosynthesis, pantothenate => CoA (M00120)
* Biotin biosynthesis, pimeloyl-ACP/CoA => biotin (M00123)
* C5 isoprenoid biosynthesis, non-mevalonate pathway (M00096)
* Lycopene biosynthesis, geranylgeranyl-PP => lycopene (M00097)
* Assimilatory sulfate reduction, sulfate => H2S (M00176)
* Cytochrome bc1 complex respiratory unit (M00151)
* Cytochrome c oxidase, prokaryotes (M00155)
* UDP-Glc biosynthesis, Glc => UDP-Glc (M00549)
* Glycine cleavage system (M00621)
* Galactose degradation, Leloir pathway, galactose => alpha-D-glucose-1P (M00632)
* UDP-Gal biosynthesis, Gal => UDP-Gal (M00554)
* Isoleucine biosynthesis, threonine => 2-oxobutanoate => isoleucine (M00570)
* Galacturonate degradation, bacteria, galacturonate => pyruvate + glyceraldehyde-3P (M00631)
* F-type ATPase, prokaryotes and chloroplasts (M00157)
* Phosphate acetyltransferase-acetate kinase pathway, acetyl-CoA => acetate (M00579)
* Pentose phosphate pathway, archaea, fructose-6P => ribose-5P (M00580)
* Leucine biosynthesis, 2-oxoisovalerate => 2-oxoisocaproate (M00432)
* Fatty acid biosynthesis, initiation (M00082)
* Fatty acid biosynthesis, elongation (M00083)
* CAM (Crassulacean acid metabolism), dark (M00168)
* Pyruvate oxidation, pyruvate => acetyl-CoA (M00307)
* Phosphatidylethanolamine (PE) biosynthesis, PA => PS => PE (M00093)
* Arginine biosynthesis, ornithine => arginine (M00844)
* Siroheme biosynthesis, glutamyl-tRNA => siroheme (M00846)
* dTDP-L-Rha biosynthesis, Glc-1P => dTDP-L-Rha (M00793)
* Glycogen biosynthesis, glucose-1P => glycogen/starch (M00854)
* Lipoic acid biosynthesis, plants and bacteria, octanoyl-ACP => dihydrolipoyl-E2/H (M00881)
* Pyrimidine deoxyribonucleotide biosynthesis, UDP => dTTP (M00938)
* Proline degradation, proline => glutamate (M00970)
* Proline metabolism (M00972)
* Heme biosynthesis, bacteria, glutamyl-tRNA => coproporphyrin III => heme (M00926)
* UDP-GlcNAc biosynthesis, prokaryotes, Fru-6P => UDP-GlcNAc (M00909)
* Pyridoxal phosphate biosynthesis, R5P + glyceraldehyde-3P + glutamine => pyridoxal-P (M00916)
* Thiamine salvage pathway, HMP/HET => TMP (M00899)
* UDP-MurNAc biosynthesis, Fru-6P => UDP-MurNAc (M00995)
* PreQ1 biosynthesis, GTP => 7-Aminomethyl-7-deazaguanine (M00988)

Related pathways:
* Glycolysis / Gluconeogenesis; Citrate cycle (TCA cycle); Pentose phosphate pathway; Pentose and glucuronate interconversions; Fructose and mannose metabolism; Galactose metabolism; Ascorbate and aldarate metabolism; Fatty acid biosynthesis; Fatty acid degradation; Ubiquinone and other terpenoid-quinone biosynthesis; Oxidative phosphorylation; Arginine biosynthesis; Purine metabolism; Pyrimidine metabolism; Alanine, aspartate and glutamate metabolism; Glycine, serine and threonine metabolism; Monobactam biosynthesis; Cysteine and methionine metabolism; Valine, leucine and isoleucine degradation; Valine, leucine and isoleucine biosynthesis; Lysine biosynthesis; Lysine degradation; Arginine and proline metabolism; Carbapenem biosynthesis; Histidine metabolism; Tyrosine metabolism; Phenylalanine metabolism; Benzoate degradation; Tryptophan metabolism; Phenylalanine, tyrosine and tryptophan biosynthesis; Novobiocin biosynthesis; beta-Alanine metabolism; Taurine and hypotaurine metabolism; Selenocompound metabolism; Cyanoamino acid metabolism; D-Amino acid metabolism; Glutathione metabolism; Starch and sucrose metabolism; Other glycan degradation; Amino sugar and nucleotide sugar metabolism; Streptomycin biosynthesis; Polyketide sugar unit biosynthesis; Acarbose and validamycin biosynthesis; Lipopolysaccharide biosynthesis; O-Antigen nucleotide sugar biosynthesis; O-Antigen repeat unit biosynthesis; Exopolysaccharide biosynthesis; Peptidoglycan biosynthesis; Teichoic acid biosynthesis; Glycerolipid metabolism; Inositol phosphate metabolism; Glycerophospholipid metabolism; Sphingolipid metabolism; Pyruvate metabolism; Dioxin degradation; Xylene degradation; Toluene degradation; Chloroalkane and chloroalkene degradation; Naphthalene degradation; Aminobenzoate degradation; Glyoxylate and dicarboxylate metabolism; Propanoate metabolism; Styrene degradation; Butanoate metabolism; C5-Branched dibasic acid metabolism; One carbon pool by folate; Methane metabolism; Carbon fixation by Calvin cycle; Other carbon fixation pathways; Thiamine metabolism; Riboflavin metabolism; Vitamin B6 metabolism; Nicotinate and nicotinamide metabolism; Pantothenate and CoA biosynthesis; Biotin metabolism; Lipoic acid metabolism; Folate biosynthesis; Porphyrin metabolism; Terpenoid backbone biosynthesis; Carotenoid biosynthesis; Nitrogen metabolism; Sulfur metabolism; Degradation of flavonoids; Biosynthesis of various other secondary metabolites; Biosynthesis of various antibiotics; Biosynthesis of various plant secondary metabolites; Biosynthesis of siderophore group nonribosomal peptides
